One subsystem of blankName (QuantitativeBiology/ai-hackathon-humangem), a genome-scale metabolic model of Homo sapiens: 67 reactions and 16 genes.

1. Butanoate:CoA ligase (AMP-forming), EC 6.2.1.2
   ATP + butyrate + CoA => AMP + butyryl-CoA + PPi  (cytosol)
   Genes: ACSM3 or ACSM2B or ACSM1 or ACSM5 or ACSM2A or ACSM4

2. MAR00165, EC 6.2.1.2
   ATP + CoA + valeric acid => AMP + pentanoyl-CoA + PPi  (cytosol)
   Genes: ACSM3 or ACSM2B or ACSM1 or ACSM5 or ACSM2A or ACSM4

3. MAR00168, EC 6.2.1.2
   ATP + CoA + hexanoic acid => AMP + hexanoyl-CoA + PPi  (cytosol)
   Genes: ACSM3 or ACSM2B or ACSM1 or ACSM5 or ACSM2A or ACSM4

4. MAR00171, EC 6.2.1.2
   ATP + CoA + heptylic acid => AMP + heptanoyl-CoA + PPi  (cytosol)
   Genes: ACSM3 or ACSM2B or ACSM1 or ACSM5 or ACSM2A or ACSM4

5. MAR00174, EC 6.2.1.2
   ATP + CoA + octanoic acid => AMP + octanoyl-CoA + PPi  (cytosol)
   Genes: ACSM3 or ACSM2B or ACSM1 or ACSM5 or ACSM2A or ACSM4

6. MAR00177, EC 6.2.1.2
   ATP + CoA + nonanoic acid => AMP + nonanoyl-CoA + PPi  (cytosol)
   Genes: ACSM3 or ACSM2B or ACSM1 or ACSM5 or ACSM2A or ACSM4

7. MAR00180, EC 6.2.1.2
   ATP + CoA + decanoic acid => AMP + decanoyl-CoA + PPi  (cytosol)
   Genes: ACSM3 or ACSM2B or ACSM1 or ACSM5 or ACSM2A or ACSM4

8. MAR00184, EC 6.2.1.2
   ATP + CoA + undecylic acid => AMP + PPi + undecanoyl-CoA  (cytosol)
   Genes: ACSM3 or ACSM2B or ACSM1 or ACSM5 or ACSM2A or ACSM4

9. MAR00188, EC 6.2.1.3
   ATP + CoA + lauric acid => AMP + lauroyl-CoA + PPi  (cytosol)
   Genes: ACSL4 or ACSBG1 or ACSL3 or ACSBG2 or SLC27A2 or ACSL1 or ACSL6 or ACSL5

10. MAR00192, EC 6.2.1.3
   ATP + CoA + tridecylic acid => AMP + PPi + tridecanoyl-CoA  (cytosol)
   Genes: ACSL4 or ACSBG1 or ACSL3 or ACSBG2 or SLC27A2 or ACSL1 or ACSL6 or ACSL5

11. MAR00196, EC 6.2.1.3
   ATP + CoA + myristic acid => AMP + myristoyl-CoA + PPi  (cytosol)
   Genes: ACSL4 or ACSBG1 or ACSL3 or ACSBG2 or SLC27A2 or ACSL1 or ACSL6 or ACSL5

12. MAR00200, EC 6.2.1.3
   (9E)-tetradecenoic acid + ATP + CoA => (9E)-tetradecenoyl-CoA + AMP + PPi  (cytosol)
   Genes: ACSL4 or ACSBG1 or ACSL3 or ACSBG2 or SLC27A2 or ACSL1 or ACSL6 or ACSL5

13. MAR00204, EC 6.2.1.3
   (7Z)-tetradecenoic acid + ATP + CoA => (7Z)-tetradecenoyl-CoA + AMP + PPi  (cytosol)
   Genes: ACSL4 or ACSBG1 or ACSL3 or ACSBG2 or SLC27A2 or ACSL1 or ACSL6 or ACSL5

14. MAR00209, EC 6.2.1.3
   ATP + CoA + physeteric acid => 5-tetradecenoyl-CoA + AMP + PPi  (cytosol)
   Genes: ACSL4 or ACSBG1 or ACSL3 or ACSBG2 or SLC27A2 or ACSL1 or ACSL6 or ACSL5

15. MAR00213, EC 6.2.1.3
   ATP + CoA + pentadecylic acid => AMP + pentadecanoyl-CoA + PPi  (cytosol)
   Genes: ACSL4 or ACSBG1 or ACSL3 or ACSBG2 or SLC27A2 or ACSL1 or ACSL6 or ACSL5

16. Palmitate:CoA ligase (AMP-forming), EC 6.2.1.3
   ATP + CoA + palmitate => AMP + palmitoyl-CoA + PPi  (cytosol)
   Genes: ACSL4 or ACSBG1 or ACSL3 or ACSBG2 or SLC27A2 or ACSL1 or ACSL6 or ACSL5
   Evidence: PMID 8584017, 10548543, 17379924, 17681178, 10548543

17. MAR00226, EC 6.2.1.3
   ATP + CoA + palmitolate => AMP + palmitoleoyl-CoA + PPi  (cytosol)
   Genes: ACSL4 or ACSBG1 or ACSL3 or ACSBG2 or SLC27A2 or ACSL1 or ACSL6 or ACSL5
   Evidence: PMID 8584017, 9784915, 10479480

18. MAR00233, EC 6.2.1.3
   7-palmitoleic acid + ATP + CoA => 7-hexadecenoyl-CoA + AMP + PPi  (cytosol)
   Genes: ACSL4 or ACSBG1 or ACSL3 or ACSBG2 or SLC27A2 or ACSL1 or ACSL6 or ACSL5

19. MAR00237, EC 6.2.1.3
   ATP + CoA + margaric acid => AMP + heptadecanoyl-CoA + PPi  (cytosol)
   Genes: ACSL4 or ACSBG1 or ACSL3 or ACSBG2 or SLC27A2 or ACSL1 or ACSL6 or ACSL5

20. MAR00241, EC 6.2.1.3
   (10Z)-heptadecenoic acid + ATP + CoA => (10Z)-heptadecenoyl-CoA + AMP + PPi  (cytosol)
   Genes: ACSL4 or ACSBG1 or ACSL3 or ACSBG2 or SLC27A2 or ACSL1 or ACSL6 or ACSL5

21. MAR00245, EC 6.2.1.3
   9-heptadecylenic acid + ATP + CoA => 9-heptadecenoyl-CoA + AMP + PPi  (cytosol)
   Genes: ACSL4 or ACSBG1 or ACSL3 or ACSBG2 or SLC27A2 or ACSL1 or ACSL6 or ACSL5

22. MAR00249, EC 6.2.1.3
   ATP + CoA + stearate => AMP + PPi + stearoyl-CoA  (cytosol)
   Genes: ACSL4 or ACSBG1 or ACOT2 or ACSL3 or ACSBG2 or SLC27A2 or ACSL1 or ACSL6 or ACOT4 or ACSL5
   Evidence: PMID 8584017

23. MAR00255, EC 6.2.1.3
   (13Z)-octadecenoic acid + ATP + CoA => (13Z)-octadecenoyl-CoA + AMP + PPi  (cytosol)
   Genes: ACSL4 or ACSBG1 or ACSL3 or ACSBG2 or SLC27A2 or ACSL1 or ACSL6 or ACSL5

24. MAR00259, EC 6.2.1.3
   ATP + cis-vaccenic acid + CoA => AMP + cis-vaccenoyl-CoA + PPi  (cytosol)
   Genes: ACSL4 or ACSBG1 or ACSL3 or ACSBG2 or SLC27A2 or ACSL1 or ACSL6 or ACSL5

25. MAR00263, EC 6.2.1.3
   ATP + CoA + oleate => AMP + oleoyl-CoA + PPi  (cytosol)
   Genes: ACSL4 or ACSBG1 or ACSL3 or ACSBG2 or SLC27A2 or ACSL1 or ACSL6 or ACSL5
   Evidence: PMID 8584017

26. MAR00267, EC 6.2.1.3
   ATP + CoA + elaidate => (9E)-octadecenoyl-CoA + AMP + PPi  (cytosol)
   Genes: ACSL4 or ACSBG1 or ACSL3 or ACSBG2 or SLC27A2 or ACSL1 or ACSL6 or ACSL5

27. MAR00271, EC 6.2.1.3
   (7Z)-octadecenoic acid + ATP + CoA => (13Z)-octadecenoyl-CoA + AMP + PPi  (cytosol)
   Genes: ACSL4 or ACSBG1 or ACSL3 or ACSBG2 or SLC27A2 or ACSL1 or ACSL6 or ACSL5

28. MAR00275, EC 6.2.1.3
   (6Z,9Z)-octadecadienoic acid + ATP + CoA => (6Z,9Z)-octadecadienoyl-CoA + AMP + PPi  (cytosol)
   Genes: ACSL4 or ACSBG1 or ACSL3 or ACSBG2 or SLC27A2 or ACSL1 or ACSL6 or ACSL5

29. MAR00279, EC 6.2.1.3
   ATP + CoA + nonadecylic acid => AMP + nonadecanoyl-CoA + PPi  (cytosol)
   Genes: ACSL4 or ACSBG1 or ACSL3 or ACSBG2 or SLC27A2 or ACSL1 or ACSL6 or ACSL5

30. MAR00283, EC 6.2.1.3
   ATP + CoA + eicosanoate => AMP + eicosanoyl-CoA + PPi  (cytosol)
   Genes: ACSL4 or ACSBG1 or ACSL3 or ACSBG2 or SLC27A2 or ACSL1 or ACSL6 or ACSL5

31. MAR00289, EC 6.2.1.3
   (13Z)-eicosenoic acid + ATP + CoA => (13Z)-eicosenoyl-CoA + AMP + PPi  (cytosol)
   Genes: ACSL4 or ACSBG1 or ACSL3 or ACSBG2 or SLC27A2 or ACSL1 or ACSL6 or ACSL5

32. MAR00293, EC 6.2.1.3
   ATP + cis-gondoic acid + CoA => (11Z)-eicosenoyl-CoA + AMP + PPi  (cytosol)
   Genes: ACSL4 or ACSBG1 or ACSL3 or ACSBG2 or SLC27A2 or ACSL1 or ACSL6 or ACSL5

33. MAR00297, EC 6.2.1.3
   9-eicosenoic acid + ATP + CoA => 9-eicosenoyl-CoA + AMP + PPi  (cytosol)
   Genes: ACSL4 or ACSBG1 or ACSL3 or ACSBG2 or SLC27A2 or ACSL1 or ACSL6 or ACSL5

34. MAR00301, EC 6.2.1.3
   8,11-eicosadienoic acid + ATP + CoA => (8Z,11Z)-eicosadienoyl-CoA + AMP + PPi  (cytosol)
   Genes: ACSL4 or ACSBG1 or ACSL3 or ACSBG2 or SLC27A2 or ACSL1 or ACSL6 or ACSL5

35. MAR00305, EC 6.2.1.3
   ATP + CoA + mead acid => (5Z,8Z,11Z)-eicosatrienoyl-CoA + AMP + PPi  (cytosol)
   Genes: ACSL4 or ACSBG1 or ACSL3 or ACSBG2 or SLC27A2 or ACSL1 or ACSL6 or ACSL5

36. MAR00309, EC 6.2.1.3
   ATP + CoA + heneicosanoic acid => AMP + heneicosanoyl-CoA + PPi  (cytosol)
   Genes: ACSL4 or ACSBG1 or ACSL3 or ACSBG2 or SLC27A2 or ACSL1 or ACSL6 or ACSL5

37. MAR00313, EC 6.2.1.3
   ATP + behenic acid + CoA => AMP + docosanoyl-CoA + PPi  (cytosol)
   Genes: ACSL4 or ACSBG1 or ACSL3 or ACSBG2 or SLC27A2 or ACSL1 or ACSL6 or ACSL5

38. MAR00319, EC 6.2.1.3
   ATP + cis-erucic acid + CoA => (13Z)-docosenoyl-CoA + AMP + PPi  (cytosol)
   Genes: ACSL4 or ACSBG1 or ACSL3 or ACSBG2 or SLC27A2 or ACSL1 or ACSL6 or ACSL5

39. MAR00323, EC 6.2.1.3
   ATP + cis-cetoleic acid + CoA => (11Z)-docosenoyl-CoA + AMP + PPi  (cytosol)
   Genes: ACSL4 or ACSBG1 or ACSL3 or ACSBG2 or SLC27A2 or ACSL1 or ACSL6 or ACSL5

40. MAR00327, EC 6.2.1.3
   ATP + CoA + tricosanoic acid => AMP + PPi + tricosanoyl-CoA  (cytosol)
   Genes: ACSL4 or ACSBG1 or ACSL3 or ACSBG2 or SLC27A2 or ACSL1 or ACSL6 or ACSL5

41. MAR00331, EC 6.2.1.3
   ATP + CoA + lignocerate => AMP + PPi + tetracosanoyl-CoA  (cytosol)
   Genes: ACSL4 or ACSBG1 or ACSL3 or ACSBG2 or SLC27A2 or ACSL1 or ACSL6 or ACSL5

42. MAR00337, EC 6.2.1.3
   ATP + CoA + nervonic acid => (15Z)-tetracosenoyl-CoA + AMP + PPi  (cytosol)
   Genes: ACSL4 or ACSBG1 or ACSL3 or ACSBG2 or SLC27A2 or ACSL1 or ACSL6 or ACSL5

43. MAR00341, EC 6.2.1.3
   ATP + cerotic acid + CoA => AMP + hexacosanoyl-CoA + PPi  (cytosol)
   Genes: ACSL4 or ACSBG1 or ACSL3 or ACSBG2 or SLC27A2 or ACSL1 or ACSL6 or ACSL5

44. MAR00345, EC 6.2.1.3
   ATP + CoA + ximenic acid => AMP + hexacosenoyl-CoA + PPi  (cytosol)
   Genes: ACSL4 or ACSBG1 or ACSL3 or ACSBG2 or SLC27A2 or ACSL1 or ACSL6 or ACSL5

45. MAR00349, EC 6.2.1.3
   ATP + CoA + linolenate => AMP + linolenoyl-CoA + PPi  (cytosol)
   Genes: ACSL4 or ACSBG1 or ACSL3 or ACSBG2 or SLC27A2 or ACSL1 or ACSL6 or ACSL5

46. MAR00353, EC 6.2.1.3
   ATP + CoA + stearidonic acid => (6Z,9Z,12Z,15Z)-octadecatetraenoyl-CoA + AMP + PPi  (cytosol)
   Genes: ACSL4 or ACSBG1 or ACSL3 or ACSBG2 or SLC27A2 or ACSL1 or ACSL6 or ACSL5

47. MAR00357, EC 6.2.1.3
   ATP + CoA + omega-3-arachidonic acid => (8Z,11Z,14Z,17Z)-eicosatetraenoyl-CoA + AMP + PPi  (cytosol)
   Genes: ACSL4 or ACSBG1 or ACSL3 or ACSBG2 or SLC27A2 or ACSL1 or ACSL6 or ACSL5

48. MAR00361, EC 6.2.1.3
   ATP + CoA + EPA => (5Z,8Z,11Z,14Z,17Z)-eicosapentaenoyl-CoA + AMP + PPi  (cytosol)
   Genes: ACSL4 or ACSBG1 or ACSL3 or ACSBG2 or SLC27A2 or ACSL1 or ACSL6 or ACSL5
   Evidence: PMID 10479480, 9784915, 10479480, 9784915

49. MAR00365, EC 6.2.1.3
   ATP + CoA + DPA => (7Z,10Z,13Z,16Z,19Z)-docosapentaenoyl-CoA + AMP + PPi  (cytosol)
   Genes: ACSL4 or ACSBG1 or ACSL3 or ACSBG2 or SLC27A2 or ACSL1 or ACSL6 or ACSL5

50. MAR00369, EC 6.2.1.3
   (9Z,12Z,15Z,18Z,21Z)-TPA + ATP + CoA => (9Z,12Z,15Z,18Z,21Z)-tetracosapentaenoyl-CoA + AMP + PPi  (cytosol)
   Genes: ACSL4 or ACSBG1 or ACSL3 or ACSBG2 or SLC27A2 or ACSL1 or ACSL6 or ACSL5

51. MAR00373, EC 6.2.1.3
   (6Z,9Z,12Z,15Z,18Z,21Z)-THA + ATP + CoA => (6Z,9Z,12Z,15Z,18Z,21Z)-tetracosahexaenoyl-CoA + AMP + PPi  (cytosol)
   Genes: ACSL4 or ACSBG1 or ACSL3 or ACSBG2 or SLC27A2 or ACSL1 or ACSL6 or ACSL5
   Evidence: PMID 9784915, 9784915

52. MAR00377, EC 6.2.1.3
   ATP + CoA + DHA => (4Z,7Z,10Z,13Z,16Z,19Z)-docosahexaenoyl-CoA + AMP + PPi  (cytosol)
   Genes: ACSL4 or ACSBG1 or ACSL3 or ACSBG2 or SLC27A2 or ACSL1 or ACSL6 or ACSL5

53. MAR00381, EC 6.2.1.3
   (11Z,14Z,17Z)-eicosatrienoic acid + ATP + CoA => (11Z,14Z,17Z)-eicosatrienoyl-CoA + AMP + PPi  (cytosol)
   Genes: ACSL4 or ACSBG1 or ACSL3 or ACSBG2 or SLC27A2 or ACSL1 or ACSL6 or ACSL5

54. MAR00385, EC 6.2.1.3
   13,16,19-docosatrienoic acid + ATP + CoA => 13,16,19-docosatrienoyl-CoA + AMP + PPi  (cytosol)
   Genes: ACSL4 or ACSBG1 or ACSL3 or ACSBG2 or SLC27A2 or ACSL1 or ACSL6 or ACSL5

55. MAR00389, EC 6.2.1.3
   10,13,16,19-docosatetraenoic acid + ATP + CoA => 10,13,16,19-docosatetraenoyl-CoA + AMP + PPi  (cytosol)
   Genes: ACSL4 or ACSBG1 or ACSL3 or ACSBG2 or SLC27A2 or ACSL1 or ACSL6 or ACSL5

56. MAR00393, EC 6.2.1.3
   12,15,18,21-tetracosatetraenoic acid + ATP + CoA => 12,15,18,21-tetracosatetraenoyl-CoA + AMP + PPi  (cytosol)
   Genes: ACSL4 or ACSBG1 or ACSL3 or ACSBG2 or SLC27A2 or ACSL1 or ACSL6 or ACSL5

57. MAR00397, EC 6.2.1.3
   ATP + CoA + linoleate => AMP + linoleoyl-CoA + PPi  (cytosol)
   Genes: ACSL4 or ACSBG1 or ACSL3 or ACSBG2 or SLC27A2 or ACSL1 or ACSL6 or ACSL5
   Evidence: PMID 8584017

58. MAR00401, EC 6.2.1.3
   ATP + CoA + gamma-linolenate => AMP + gamma-linolenoyl-CoA + PPi  (cytosol)
   Genes: ACSL4 or ACSBG1 or ACSL3 or ACSBG2 or SLC27A2 or ACSL1 or ACSL6 or ACSL5
   Evidence: PMID 8584017

59. MAR00405, EC 6.2.1.3
   ATP + CoA + dihomo-gamma-linolenate => AMP + dihomo-gamma-linolenoyl-CoA + PPi  (cytosol)
   Genes: ACSL4 or ACSBG1 or ACSL3 or ACSBG2 or SLC27A2 or ACSL1 or ACSL6 or ACSL5

60. Arachidonate:CoA ligase (AMP-forming), EC 6.2.1.3
   arachidonate + ATP + CoA => AMP + arachidonyl-CoA + PPi  (cytosol)
   Genes: ACSL4 or ACSBG1 or ACSL3 or ACSBG2 or SLC27A2 or ACSL1 or ACSL6 or ACSL5
   Evidence: PMID 8584017, 12525535, 11889465

61. MAR00413, EC 6.2.1.3
   adrenic acid + ATP + CoA => (7Z,10Z,13Z,16Z)-docosatetraenoyl-CoA + AMP + PPi  (cytosol)
   Genes: ACSL4 or ACSBG1 or ACSL3 or ACSBG2 or SLC27A2 or ACSL1 or ACSL6 or ACSL5

62. MAR00417, EC 6.2.1.3
   (9Z,12Z,15Z,18Z)-TTA + ATP + CoA => (9Z,12Z,15Z,18Z)-tetracosatetraenoyl-CoA + AMP + PPi  (cytosol)
   Genes: ACSL4 or ACSBG1 or ACSL3 or ACSBG2 or SLC27A2 or ACSL1 or ACSL6 or ACSL5

63. MAR00421, EC 6.2.1.3
   (6Z,9Z,12Z,15Z,18Z)-TPA + ATP + CoA => (6Z,9Z,12Z,15Z,18Z)-tetracosapentaenoyl-CoA + AMP + PPi  (cytosol)
   Genes: ACSL4 or ACSBG1 or ACSL3 or ACSBG2 or SLC27A2 or ACSL1 or ACSL6 or ACSL5
   Evidence: PMID 10479480, 9784915, 10479480, 9784915

64. MAR00425, EC 6.2.1.3
   (4Z,7Z,10Z,13Z,16Z)-DPA + ATP + CoA => (4Z,7Z,10Z,13Z,16Z)-docosapentaenoyl-CoA + AMP + PPi  (cytosol)
   Genes: ACSL4 or ACSBG1 or ACSL3 or ACSBG2 or SLC27A2 or ACSL1 or ACSL6 or ACSL5

65. MAR00429, EC 6.2.1.3
   (11Z,14Z)-eicosadienoic acid + ATP + CoA => (11Z,14Z)-eicosadienoyl-CoA + AMP + PPi  (cytosol)
   Genes: ACSL4 or ACSBG1 or ACSL3 or ACSBG2 or SLC27A2 or ACSL1 or ACSL6 or ACSL5

66. MAR00433, EC 6.2.1.3
   (13Z,16Z)-docosadienoic acid + ATP + CoA => (13Z,16Z)-docosadienoyl-CoA + AMP + PPi  (cytosol)
   Genes: ACSL4 or ACSBG1 or ACSL3 or ACSBG2 or SLC27A2 or ACSL1 or ACSL6 or ACSL5

67. MAR00437, EC 6.2.1.3
   10,13,16-docosatriynoic acid + ATP + CoA => 10,13,16-docosatrienoyl-CoA + AMP + PPi  (cytosol)
   Genes: ACSL4 or ACSBG1 or ACSL3 or ACSBG2 or SLC27A2 or ACSL1 or ACSL6 or ACSL5

Genes: ACSM3, ACSM2B, ACSM1, ACSM5, ACSM2A, ACSM4, ACSL4, ACSBG1, ACSL3, ACSBG2, SLC27A2, ACSL1, ACSL6, ACSL5, ACOT2, ACOT4

Subsystem: Fatty acid activation (cytosolic)